Cardiolipin Biosynthesis CL(a-13:0/16:0/a-17:0/18:2(9Z,11Z)) (SMP0684943)

Organism: Rattus norvegicus
Category: Metabolite Pathway / Metabolic
Propagated by homology from SMP0234754

Description:
Cardiolipin (CL) is an important component of the inner mitochondrial membrane where it constitutes about 20% of the total lipid composition. It is essential for the optimal function of numerous enzymes that are involved in mitochondrial energy metabolism (Wikipedia). Cardiolipin biosynthesis occurs mainly in the mitochondria, but there also exists an alternative synthesis route for CDP-diacylglycerol that takes place in the endoplasmic reticulum. This second route may supplement this pathway. All membrane-localized enzymes are coloured dark green in the image. First, dihydroxyacetone phosphate (or glycerone phosphate) from glycolysis is used by the cytosolic enzyme glycerol-3-phosphate dehydrogenase [NAD(+)] to synthesize sn-glycerol 3-phosphate. Second, the mitochondrial outer membrane enzyme glycerol-3-phosphate acyltransferase esterifies an acyl-group to the sn-1 position of sn-glycerol 3-phosphate to form 1-acyl-sn-glycerol 3-phosphate (lysophosphatidic acid or LPA). Third, the enzyme 1-acyl-sn-glycerol-3-phosphate acyltransferase converts LPA into phosphatidic acid (PA or 1,2-diacyl-sn-glycerol 3-phosphate) by esterifying an acyl-group to the sn-2 position of the glycerol backbone. PA is then transferred to the inner mitochondrial membrane to continue cardiolipin synthesis. Fourth, magnesium-dependent phosphatidate cytidylyltransferase catalyzes the conversion of PA into CDP-diacylglycerol. Fifth, CDP-diacylglycerol--glycerol-3-phosphate 3-phosphatidyltransferase synthesizes phosphatidylglycerophosphate (PGP). Sixth, phosphatidylglycerophosphatase and protein-tyrosine phosphatase dephosphorylates PGP to form phosphatidylglycerol (PG). Last, cardiolipin synthase catalyzes the synthesis of cardiolipin by transferring a phosphatidyl group from a second CDP-diacylglycerol to PG. It requires a divalent metal cation cofactor.

References:
PMID 15057822, PMID 22673903, PMID 15489334, PMID 15632090